Cardiolipin Biosynthesis CL(a-13:0/a-25:0/i-12:0/i-18:0)[rac] (SMP0425691, PW439436)

Organism: Mus musculus
Category: Metabolite Pathway / Metabolic
Propagated by homology from PW377337

Reactions among these elements
1. Dihydroxyacetone phosphate + NADH => Glycerol 3-phosphate + NAD; catalyst: Glycerol-3-phosphate dehydrogenase [NAD(+)], cytoplasmic (Gpd1)
2. Anteisotridecanoyl-CoA + Glycerol 3-phosphate => Coenzyme A + LysoPA(a-13:0/0:0); catalyst: Glycerol-3-phosphate acyltransferase
3. LysoPA(a-13:0/0:0) + Anteisopentacosanoyl-CoA => PA(a-13:0/a-25:0) + Coenzyme A; catalyst: 1-Acyl-sn-glycerol-3-phosphate acyltransferase epsilon
4. Cytidine triphosphate + PA(a-13:0/a-25:0) => Pyrophosphate + CDP-DG(a-13:0/a-25:0); catalyst: Phosphatidate cytidylyltransferase 2
5. CDP-DG(a-13:0/a-25:0) + Glycerol 3-phosphate => PGP(a-13:0/a-25:0) + Cytidine monophosphate; catalyst: CDP-diacylglycerol--glycerol-3-phosphate 3-phosphatidyltransferase, mitochondrial

Proteins
Glycerol-3-phosphate dehydrogenase [NAD(+)], cytoplasmic (Gpd1, P13707); Glycerol-3-phosphate dehydrogenase [NAD(+)], cytoplasmic (Gpd1, Q5DTS5); 1-Acyl-sn-glycerol-3-phosphate acyltransferase epsilon (Agpat5, Q9D1E8); 1-acyl-sn-glycerol-3-phosphate acyltransferase epsilon (Agpat5, Q8CGN6); Phosphatidate cytidylyltransferase 2 (Cds2, Q99L43); Phosphatidate cytidylyltransferase 2 (Cds2, Q6NSU1); CDP-diacylglycerol--glycerol-3-phosphate 3-phosphatidyltransferase, mitochondrial (Pgs1, Q8BHF7); CDP-diacylglycerol--glycerol-3-phosphate 3-phosphatidyltransferase, mitochondrial (Pgs1, Q8R4R7); Phosphatidylglycerophosphatase and protein-tyrosine phosphatase 1 (Ptpmt1, Q66GT5); Phosphatidylglycerophosphatase and protein-tyrosine phosphatase 1 (Ptpmt1, Q9D622); Glycerol-3-phosphate acyltransferase; Cardiolipin synthase

Genes in the diagram
Gpam, Crls1

Metabolites
Anteisopentacosanoyl-CoA; Anteisotridecanoyl-CoA; CDP-DG(a-13:0/a-25:0); CDP-DG(i-12:0/i-18:0); Coenzyme A; Cytidine monophosphate; Cytidine triphosphate; Dihydroxyacetone phosphate; Glycerol 3-phosphate; Hydrogen Ion; LysoPA(a-13:0/0:0); NAD; NADH; PA(a-13:0/a-25:0); PG(16:0/16:0); PGP(a-13:0/a-25:0); Phosphate; Pyrophosphate; Water

Summary
Cardiolipin (CL) is an important component of the inner mitochondrial membrane where it constitutes about 20% of the total lipid composition. It is essential for the optimal function of numerous enzymes that are involved in mitochondrial energy metabolism (Wikipedia). Cardiolipin biosynthesis occurs mainly in the mitochondria, but there also exists an alternative synthesis route for CDP-diacylglycerol that takes place in the endoplasmic reticulum. This second route may supplement this pathway. All membrane-localized enzymes are coloured dark green in the image. First, dihydroxyacetone phosphate (or glycerone phosphate) from glycolysis is used by the cytosolic enzyme glycerol-3-phosphate dehydrogenase [NAD(+)] to synthesize sn-glycerol 3-phosphate. Second, the mitochondrial outer membrane enzyme glycerol-3-phosphate acyltransferase esterifies an acyl-group to the sn-1 position of sn-glycerol 3-phosphate to form 1-acyl-sn-glycerol 3-phosphate (lysophosphatidic acid or LPA). Third, the enzyme 1-acyl-sn-glycerol-3-phosphate acyltransferase converts LPA into phosphatidic acid (PA or 1,2-diacyl-sn-glycerol 3-phosphate) by esterifying an acyl-group to the sn-2 position of the glycerol backbone. PA is then transferred to the inner mitochondrial membrane to continue cardiolipin synthesis. Fourth, magnesium-dependent phosphatidate cytidylyltransferase catalyzes the conversion of PA into CDP-diacylglycerol. Fifth, CDP-diacylglycerol--glycerol-3-phosphate 3-phosphatidyltransferase synthesizes phosphatidylglycerophosphate (PGP). Sixth, phosphatidylglycerophosphatase and protein-tyrosine phosphatase dephosphorylates PGP to form phosphatidylglycerol (PG). Last, cardiolipin synthase catalyzes the synthesis of cardiolipin by transferring a phosphatidyl group from a second CDP-diacylglycerol to PG. It requires a divalent metal cation cofactor.

References
PMID 3027100, PMID 3755721, PMID 3015943, PMID 1721057, PMID 16682971, PMID 16141072